One carbon pool by folate in an organism or community that the file does not name
Subsystem of Model Exported from COBRA Toolbox (yms-xjtu/gsmmv1), a genome-scale metabolic model of an organism or community that the file does not name. It holds 6 reactions and 5 genes.

reaction | equation | compartment | EC | gene rule | PMID
5-methyltetrahydrofolate:NADP+ oxidoreductase | NADP + 5-Methyltetrahydrofolate <=> NADPH + H+ + 5-10-Methylenetetrahydrofolate | cytosol | 1.5.1.20 | TX73_RS19175 | -
10-Formyltetrahydrofolate:L-glutamate ligase (ADP-forming) | ATP + L-Glutamate + 10-Formyltetrahydrofolate => ADP + Phosphate + H+ + 10-Formyl-THF-L-glutamate | cytosol | 6.3.2.12, 6.3.2.17 | TX73_RS00375 | -
bifunctional dihydrofolate reductase-thymidylate synthase 1 / DHFR-TS (THY-1) | NAD + Tetrahydrofolate => NADH + 3 H+ + Folate | cytosol | 1.5.1.3 | TX73_RS18085 | -
Dihydrofolate:NAD+ oxidoreductase | NAD + Dihydrofolate => NADH + H+ + Folate | cytosol | 1.5.1.3 | TX73_RS18085 | -
S-Aminomethyldihydrolipoylprotein:(6S)-tetrahydrofolate aminomethyltransferase (ammonia-forming) | H2O + 5-10-Methenyltetrahydrofolate <=> H+ + 5-Formyltetrahydrofolate | cytosol | 2.1.2.10 | TX73_RS19925 | -
5-Formyltetrahydrofolate cyclo-ligase (ADP-forming) | ATP + 5-Formyltetrahydrofolate => ADP + Phosphate + 5-10-Methenyltetrahydrofolate | cytosol | 6.3.3.2 | TX73_RS23120 | -

Genes: TX73_RS19175, TX73_RS00375, TX73_RS19925, TX73_RS23120, TX73_RS18085